KBase model GCF_000183135.1: Glycerophospholipid metabolism
Organism: Paludibacter propionicigenes WB4
62 reactions and 13 genes.
The model file names no subsystems; reactions are grouped by the subsystem or pathway that their identifiers have in BiGG, VMH, KEGG or MetaCyc, so a group may be only a fragment of its pathway.

- ATP + 1,2-Diacyl-sn-glycerol ditetradec-7-enoyl ⇌ ADP + 1,2-ditetradec-7-enoyl-sn-glycerol 3-phosphate in the cytosol. diacylglycerol kinase (n-C14:1) (EC 2.7.1.107), encoded by PALPR_RS09520.
- CTP + 1,2-ditetradec-7-enoyl-sn-glycerol 3-phosphate ⇌ PPi + H+ + CDP-1,2-ditetradec-7-enoylglycerol in the cytosol. CDP-diacylglycerol synthetase (n-C14:1) (EC 2.7.7.41), encoded by PALPR_RS14175.
- Glycerol-3-phosphate + CDP-1,2-ditetradec-7-enoylglycerol ⇌ CMP + Phosphatidylglycerophosphate ditetradec-7-enoyl in the cytosol. Phosphatidylglycerol synthase (n-C14:1) (EC 2.7.8.5), encoded by PALPR_RS12100.
- H2O + Phosphatidylglycerophosphate ditetradec-7-enoyl → Phosphate + H+ + Phosphatidylglycerol ditetradec-7-enoyl in the cytosol. phosphatidylglycerol phosphate phosphatase (n-C14:1) (EC 3.1.3.27), encoded by PALPR_RS12085.
- L-Serine + CDP-1,2-ditetradec-7-enoylglycerol → CMP + 2 H+ + phosphatidylserine ditetradec-7-enoyl in the cytosol. Phosphatidylserine syntase (n-C14:1) (EC 2.7.8.8), encoded by PALPR_RS09700.
- 2 H+ + phosphatidylserine ditetradec-7-enoyl ⇌ CO2 + phosphatidylethanolamine ditetradec-7-enoyl in the cytosol. Phosphatidylserine decarboxylase (n-C14:1) (EC 4.1.1.65), encoded by PALPR_RS10960.
- H2O + Glycerophosphoglycerol → H+ + Glycerol-3-phosphate + Glycerol in the cytosol. Glycerophosphodiester phosphodiesterase (Glycerophosphoglycerol) (EC 3.1.4.46), encoded by PALPR_RS14635.
- NADP + Glycerol-3-phosphate ⇌ NADPH + H+ + Glycerone-phosphate in the cytosol. sn-Glycerol-3-phosphate:NADP+ 2-oxidoreductase (EC 1.1.1.94), encoded by PALPR_RS15155. KEGG R00844.
- NAD + Glycerol-3-phosphate ⇌ NADH + H+ + Glycerone-phosphate in the cytosol. sn-Glycerol-3-phosphate:NAD+ 2-oxidoreductase (EC 1.1.1.8, 1.1.1.94), encoded by PALPR_RS15155. KEGG R00842.
- H+ + Glycerol-3-phosphate + Octadecanoyl-ACP → ACP + 1-octadecanoyl-sn-glycerol 3-phosphate in the cytosol. glycerol-3-phosphate acyltransferase (C18:0) (EC 2.3.1.15), encoded by PALPR_RS00155.
- 2 H+ + Octadecanoyl-ACP + 1-octadecanoyl-sn-glycerol 3-phosphate → ACP + 1,2-dioctadecanoyl-sn-glycerol 3-phosphate in the cytosol. 1-octadecanoyl-sn-glycerol 3-phosphate O-acyltransferase (n-C18:0) (EC 2.3.1.51), encoded by PALPR_RS03320 and PALPR_RS00340.
- CTP + 1,2-dioctadecanoyl-sn-glycerol 3-phosphate ⇌ PPi + H+ + CDP-1,2-dioctadecanoylglycerol in the cytosol. CDP-diacylglycerol synthetase (n-C18:0) (EC 2.7.7.41), encoded by PALPR_RS14175.
- L-Serine + CDP-1,2-dioctadecanoylglycerol → CMP + 2 H+ + phosphatidylserine dioctadecanoyl in the cytosol. Phosphatidylserine syntase (n-C18:0) (EC 2.7.8.8), encoded by PALPR_RS09700.
- 2 H+ + phosphatidylserine dioctadecanoyl ⇌ CO2 + phosphatidylethanolamine dioctadecanoyl in the cytosol. Phosphatidylserine decarboxylase (n-C18:0) (EC 4.1.1.65), encoded by PALPR_RS10960.
- Glycerol-3-phosphate + CDP-1,2-dioctadecanoylglycerol ⇌ CMP + Phosphatidylglycerophosphate dioctadecanoyl in the cytosol. Phosphatidylglycerol synthase (n-C18:0) (EC 2.7.8.5), encoded by PALPR_RS12100.
- H2O + Phosphatidylglycerophosphate dioctadecanoyl → Phosphate + H+ + Phosphatidylglycerol dioctadecanoyl in the cytosol. phosphatidylglycerol phosphate phosphatase (n-C18:0) (EC 3.1.3.27), encoded by PALPR_RS12085.
- ATP + 1,2-Diacyl-sn-glycerol dioctadecanoyl ⇌ ADP + 1,2-dioctadecanoyl-sn-glycerol 3-phosphate in the cytosol. diacylglycerol kinase (n-C18:0) (EC 2.7.1.107), encoded by PALPR_RS09520.
- Glycerol-3-phosphate + CDP-1,2-dihexadecanoylglycerol ⇌ CMP + Phosphatidylglycerophosphate dihexadecanoyl in the cytosol. Phosphatidylglycerol synthase (n-C16:0) (EC 2.7.8.5), encoded by PALPR_RS12100.
- H2O + Phosphatidylglycerophosphate dihexadecanoyl → Phosphate + H+ + Phosphatidylglycerol dihexadecanoyl in the cytosol. phosphatidylglycerol phosphate phosphatase (n-C16:0) (EC 3.1.3.27), encoded by PALPR_RS12085.
- Glycerol-3-phosphate + CDP-1,2-dioctadec-11-enoylglycerol ⇌ CMP + Phosphatidylglycerophosphate dioctadec-11-enoyl in the cytosol. Phosphatidylglycerol synthase (n-C18:1) (EC 2.7.8.5), encoded by PALPR_RS12100.
- H2O + Phosphatidylglycerophosphate dioctadec-11-enoyl → Phosphate + H+ + Phosphatidylglycerol dioctadec-11-enoyl in the cytosol. phosphatidylglycerol phosphate phosphatase (n-C18:1) (EC 3.1.3.27), encoded by PALPR_RS12085.
- Glycerol-3-phosphate + Dodecanoyl-ACP → ACP + 1-dodecanoyl-sn-glycerol 3-phosphate in the cytosol. glycerol-3-phosphate acyltransferase (C12:0) (EC 2.3.1.15), encoded by PALPR_RS00155.
- H+ + Dodecanoyl-ACP + 1-dodecanoyl-sn-glycerol 3-phosphate → ACP + 1,2-didodecanoyl-sn-glycerol 3-phosphate in the cytosol. 1-tetradecanoyl-sn-glycerol 3-phosphate O-acyltransferase (n-C12:0) (EC 2.3.1.51), encoded by PALPR_RS03320 and PALPR_RS00340.
- CTP + 1,2-didodecanoyl-sn-glycerol 3-phosphate ⇌ PPi + H+ + CDP-1,2-didodecanoylglycerol in the cytosol. CDP-diacylglycerol synthetase (n-C12:0) (EC 2.7.7.41), encoded by PALPR_RS14175.
- L-Serine + CDP-1,2-didodecanoylglycerol → CMP + 2 H+ + phosphatidylserine didodecanoyl in the cytosol. Phosphatidylserine syntase (n-C12:0) (EC 2.7.8.8), encoded by PALPR_RS09700.
- 2 H+ + phosphatidylserine didodecanoyl ⇌ CO2 + phosphatidylethanolamine didodecanoyl in the cytosol. Phosphatidylserine decarboxylase (n-C12:0) (EC 4.1.1.65), encoded by PALPR_RS10960.
- Glycerol-3-phosphate + CDP-1,2-didodecanoylglycerol ⇌ CMP + Phosphatidylglycerophosphate didodecanoyl in the cytosol. Phosphatidylglycerol synthase (n-C12:0) (EC 2.7.8.5), encoded by PALPR_RS12100.
- H2O + Phosphatidylglycerophosphate didodecanoyl → Phosphate + H+ + Phosphatidylglycerol didodecanoyl in the cytosol. phosphatidylglycerol phosphate phosphatase (n-C14:0) (EC 3.1.3.27), encoded by PALPR_RS12085.
- ATP + 1,2-Diacyl-sn-glycerol didodecanoyl ⇌ ADP + 1,2-didodecanoyl-sn-glycerol 3-phosphate in the cytosol. diacylglycerol kinase (n-C12:0) (EC 2.7.1.107), encoded by PALPR_RS09520.
- Glycerol-3-phosphate + Myristoyl-ACP → ACP + 1-tetradecanoyl-sn-glycerol 3-phosphate in the cytosol. glycerol-3-phosphate acyltransferase (C14:0) (EC 2.3.1.15), encoded by PALPR_RS00155.
- H+ + Myristoyl-ACP + 1-tetradecanoyl-sn-glycerol 3-phosphate → ACP + 1,2-ditetradecanoyl-sn-glycerol 3-phosphate in the cytosol. 1-tetradecanoyl-sn-glycerol 3-phosphate O-acyltransferase (n-C14:0) (EC 2.3.1.51), encoded by PALPR_RS03320 and PALPR_RS00340.
- CTP + 1,2-ditetradecanoyl-sn-glycerol 3-phosphate ⇌ PPi + H+ + CDP-1,2-ditetradecanoylglycerol in the cytosol. CDP-diacylglycerol synthetase (n-C14:0) (EC 2.7.7.41), encoded by PALPR_RS14175.
- L-Serine + CDP-1,2-ditetradecanoylglycerol → CMP + 2 H+ + phosphatidylserine ditetradecanoyl in the cytosol. Phosphatidylserine syntase (n-C14:0) (EC 2.7.8.8), encoded by PALPR_RS09700.
- 2 H+ + phosphatidylserine ditetradecanoyl ⇌ CO2 + phosphatidylethanolamine ditetradecanoyl in the cytosol. Phosphatidylserine decarboxylase (n-C14:0) (EC 4.1.1.65), encoded by PALPR_RS10960.
- Glycerol-3-phosphate + CDP-1,2-ditetradecanoylglycerol ⇌ CMP + Phosphatidylglycerophosphate ditetradecanoyl in the cytosol. Phosphatidylglycerol synthase (n-C14:0) (EC 2.7.8.5), encoded by PALPR_RS12100.
- H2O + Phosphatidylglycerophosphate ditetradecanoyl → Phosphate + H+ + Phosphatidylglycerol ditetradecanoyl in the cytosol. phosphatidylglycerol phosphate phosphatase (n-C14:0) (EC 3.1.3.27), encoded by PALPR_RS12085.
- ATP + 1,2-Diacyl-sn-glycerol ditetradecanoyl ⇌ ADP + 1,2-ditetradecanoyl-sn-glycerol 3-phosphate in the cytosol. diacylglycerol kinase (n-C14:0) (EC 2.7.1.107), encoded by PALPR_RS09520.
- 2 H+ + Glycerol-3-phosphate + Octadecenoyl-ACP → ACP + 1-octadec-11-enoyl-sn-glycerol 3-phosphate in the cytosol. glycerol-3-phosphate acyltransferase (C18:1) (EC 2.3.1.15), encoded by PALPR_RS00155.
- H+ + Octadecenoyl-ACP + 1-octadec-11-enoyl-sn-glycerol 3-phosphate → ACP + 1,2-dioctadec-11-enoyl-sn-glycerol 3-phosphate in the cytosol. 1-octadec-7-enoyl-sn-glycerol 3-phosphate O-acyltransferase (n-C18:1) (EC 2.3.1.51), encoded by PALPR_RS03320 and PALPR_RS00340.
- ATP + 1,2-Diacyl-sn-glycerol dioctadec-11-enoyl ⇌ ADP + 1,2-dioctadec-11-enoyl-sn-glycerol 3-phosphate in the cytosol. diacylglycerol kinase (n-C18:1) (EC 2.7.1.107), encoded by PALPR_RS09520.
- CTP + 1,2-dioctadec-11-enoyl-sn-glycerol 3-phosphate ⇌ PPi + H+ + CDP-1,2-dioctadec-11-enoylglycerol in the cytosol. CDP-diacylglycerol synthetase (n-C18:1) (EC 2.7.7.41), encoded by PALPR_RS14175.
- L-Serine + CDP-1,2-dioctadec-11-enoylglycerol → CMP + 2 H+ + phosphatidylserine dioctadec-11-enoyl in the cytosol. Phosphatidylserine syntase (n-C18:1) (EC 2.7.8.8), encoded by PALPR_RS09700.
- 2 H+ + phosphatidylserine dioctadec-11-enoyl ⇌ CO2 + phosphatidylethanolamine dioctadec-11-enoyl in the cytosol. Phosphatidylserine decarboxylase (n-C18:1) (EC 4.1.1.65), encoded by PALPR_RS10960.
- 2 H+ + Glycerol-3-phosphate + Tetradecenoyl-ACP → ACP + 1-tetradec-7-enoyl-sn-glycerol 3-phosphate in the cytosol. glycerol-3-phosphate acyltransferase (C14:1) (EC 2.3.1.15), encoded by PALPR_RS00155.
- H+ + Tetradecenoyl-ACP + 1-tetradec-7-enoyl-sn-glycerol 3-phosphate → ACP + 1,2-ditetradec-7-enoyl-sn-glycerol 3-phosphate in the cytosol. 1-tetradec-7-enoyl-sn-glycerol 3-phosphate O-acyltransferase (n-C14:1) (EC 2.3.1.51), encoded by PALPR_RS03320 and PALPR_RS00340.
- 2 H+ + Glycerol-3-phosphate + Hexadecenoyl-ACP → ACP + 1-hexadec-9-enoyl-sn-glycerol 3-phosphate in the cytosol. glycerol-3-phosphate acyltransferase (C16:1) (EC 2.3.1.15), encoded by PALPR_RS00155.
- H+ + Hexadecenoyl-ACP + 1-hexadec-9-enoyl-sn-glycerol 3-phosphate → ACP + 1,2-dihexadec-9-enoyl-sn-glycerol 3-phosphate in the cytosol. 1-hexadec-7-enoyl-sn-glycerol 3-phosphate O-acyltransferase (n-C16:1) (EC 2.3.1.51), encoded by PALPR_RS03320 and PALPR_RS00340.
- CTP + 1,2-dihexadec-9-enoyl-sn-glycerol 3-phosphate ⇌ PPi + H+ + CDP-1,2-dihexadec-9-enoylglycerol in the cytosol. CDP-diacylglycerol synthetase (n-C16:1) (EC 2.7.7.41), encoded by PALPR_RS14175.
- L-Serine + CDP-1,2-dihexadec-9-enoylglycerol → CMP + 2 H+ + phosphatidylserine dihexadec-9-enoyl in the cytosol. Phosphatidylserine syntase (n-C16:1) (EC 2.7.8.8), encoded by PALPR_RS09700.
- 2 H+ + phosphatidylserine dihexadec-9-enoyl ⇌ CO2 + phosphatidylethanolamine dihexadec-9enoyl in the cytosol. Phosphatidylserine decarboxylase (n-C16:1) (EC 4.1.1.65), encoded by PALPR_RS10960.
- Glycerol-3-phosphate + CDP-1,2-dihexadec-9-enoylglycerol ⇌ CMP + Phosphatidylglycerophosphate dihexadec-9-enoyl in the cytosol. Phosphatidylglycerol synthase (n-C16:1) (EC 2.7.8.5), encoded by PALPR_RS12100.
- H2O + Phosphatidylglycerophosphate dihexadec-9-enoyl → Phosphate + H+ + Phosphatidylglycerol dihexadec-9-enoyl in the cytosol. phosphatidylglycerol phosphate phosphatase (n-C16:1) (EC 3.1.3.27), encoded by PALPR_RS12085.
- ATP + 1,2-Diacyl-sn-glycerol dihexadec-9-enoyl ⇌ ADP + 1,2-dihexadec-9-enoyl-sn-glycerol 3-phosphate in the cytosol. diacylglycerol kinase (n-C16:1) (EC 2.7.1.107), encoded by PALPR_RS09520.
- 2 H+ + Glycerol-3-phosphate + Palmitoyl-ACP → ACP + 1-hexadecanoyl-sn-glycerol 3-phosphate in the cytosol. glycerol-3-phosphate acyltransferase (C16:0) (EC 2.3.1.15), encoded by PALPR_RS00155.
- H+ + Palmitoyl-ACP + 1-hexadecanoyl-sn-glycerol 3-phosphate → ACP + 1,2-dihexadecanoyl-sn-glycerol 3-phosphate in the cytosol. 1-hexadecanoyl-sn-glycerol 3-phosphate O-acyltransferase (n-C16:0) (EC 2.3.1.51), encoded by PALPR_RS03320 and PALPR_RS00340.
- ATP + 1,2-Diacyl-sn-glycerol dihexadecanoyl ⇌ ADP + 1,2-dihexadecanoyl-sn-glycerol 3-phosphate in the cytosol. diacylglycerol kinase (n-C16:0) (EC 2.7.1.107), encoded by PALPR_RS09520.
- CTP + 1,2-dihexadecanoyl-sn-glycerol 3-phosphate ⇌ PPi + H+ + CDP-1,2-dihexadecanoylglycerol in the cytosol. CDP-diacylglycerol synthetase (n-C16:0) (EC 2.7.7.41), encoded by PALPR_RS14175.
- L-Serine + CDP-1,2-dihexadecanoylglycerol → CMP + 2 H+ + phosphatidylserine dihexadecanoyl in the cytosol. Phosphatidylserine syntase (n-C16:0) (EC 2.7.8.8), encoded by PALPR_RS09700.
- 2 H+ + phosphatidylserine dihexadecanoyl ⇌ CO2 + phosphatidylethanolamine dihexadecanoyl in the cytosol. Phosphatidylserine decarboxylase (n-C16:0) (EC 4.1.1.65), encoded by PALPR_RS10960.
- H2O + Glycerophosphocholine → H+ + Glycerol-3-phosphate + Choline in the cytosol. sn-Glycero-3-phosphocholine glycerophosphohydrolase (EC 3.1.4.2, 3.1.4.46), encoded by PALPR_RS14635. KEGG R01030.
- H2O + Glycerophosphoethanolamine → H+ + Glycerol-3-phosphate + Aminoethanol in the cytosol. sn-Glycero-3-phosphoethanolamine glycerophosphohydrolase (EC 3.1.4.2, 3.1.4.46), encoded by PALPR_RS14635. KEGG R01470.
- Aminoethanol → NH3 + Acetaldehyde in the cytosol. ethanolamine ammonia-lyase (acetaldehyde-forming) (EC 4.3.1.7), encoded by PALPR_RS00780 or PALPR_RS00785. KEGG R00749.

Genes: PALPR_RS03320, PALPR_RS00340, PALPR_RS00780, PALPR_RS00785, PALPR_RS09520, PALPR_RS14175, PALPR_RS09700, PALPR_RS14635, PALPR_RS10960, PALPR_RS12085, PALPR_RS15155, PALPR_RS00155, PALPR_RS12100